Methionine and cysteine metabolism in Pseudomonas aeruginosa PGPR2
Subsystem of AGORA2 Pseudomonas aeruginosa PGPR2, a genome-scale metabolic model of Pseudomonas aeruginosa PGPR2, version 2.01. It holds 20 reactions and 26 genes.
Reactions are grouped by the subsystem they have in other AGORA2 strains.

1. Methyltransferase (5MTHCYST), EC 2.1.1.-
   5 Methyltetrahydropteroyltri L glutamate + S-Adenosyl-L-homocysteine + H+ <=> S-Adenosyl-L-methionine + Tetrahydropteroyltri L glutamate  (cytoplasm)
   Genes: PGPR2_18250

2. Adenosylhomocysteinase (AHC), EC 3.3.1.1
   S-Adenosyl-L-homocysteine + H2O <=> Adenosine + L-homocysteine  (cytoplasm)
   Genes: PGPR2_04455

3. O-Acetyl-L-homoserine acetate-lyase (AHSERL3), EC 2.5.1.49
   O-Acetyl-L-homoserine + Reduced thioredoxin + thiosulfate(2-) <=> Acetate + H+ + L-homocysteine + Sulfite + Oxidized thioredoxin  (cytoplasm)
   Genes: PGPR2_11110 or PGPR2_20130 or PGPR2_20125

4. cysteine synthase (Thiosulfate) (CYSS3r), EC 2.5.1.47
   O-Acetyl-L-serine + Reduced thioredoxin + thiosulfate(2-) <=> Acetate + L-cysteine + H+ + Sulfite + Oxidized thioredoxin  (cytoplasm)
   Genes: PGPR2_13420 or PGPR2_22540

5. Cysteine Desulfhydrase (CYSDS), EC 4.4.1.1
   L-cysteine + H2O => Hydrogen sulfide + Ammonium + Pyruvate  (cytoplasm)
   Genes: PGPR2_04290

6. O-acetylhomoserine (thiol)-lyase (AHSERL2), EC 2.5.1.49
   O-Acetyl-L-homoserine + Hydrogen sulfide => Acetate + H+ + L-homocysteine  (cytoplasm)
   Genes: 1328315.3.3449.peg or 1328315.3.3843.peg or 1328315.3.5751.peg

7. Cystathionine Beta-Synthase (CYSTS), EC 4.2.1.22
   L-homocysteine + L-serine => L-cystathionine + H2O  (cytoplasm)
   Genes: 1328315.3.2394_5.peg or 1328315.3.440_8.peg or 1328315.3.4522_7.peg or 1328315.3.4523_7.peg

8. Cystathionine G-Lyase (CYSTGL), EC 4.4.1.1
   L-cystathionine + H2O => 2-Oxobutanoate + L-cysteine + Ammonium  (cytoplasm)
   Genes: PGPR2_04290

9. Methionine Synthase (METS), EC 2.1.1.13
   5-Methyltetrahydrofolate + L-homocysteine => H+ + L-methionine + 5,6,7,8-Tetrahydrofolate  (cytoplasm)
   Genes: 1328315.3.3532.peg

10. Methionine Adenosyltransferase (METAT), EC 2.5.1.6
   ATP + H2O + L-methionine => S-Adenosyl-L-methionine + phosphate + Diphosphate  (cytoplasm)

11. L-methionine-S-oxide reductase, reversible (METSOXR1r), EC 1.8.4.13, 1.8.4.14
   L-Methionine Sulfoxide + Reduced thioredoxin <=> H2O + L-methionine + Oxidized thioredoxin  (cytoplasm)
   Genes: PGPR2_28745

12. 5 methyltetrahydropteroyltriglutamate homocysteine S methyltransferase (MTHPTGHM), EC 2.1.1.14
   5 Methyltetrahydropteroyltri L glutamate + L-homocysteine => L-methionine + Tetrahydropteroyltri L glutamate  (cytoplasm)
   Genes: 1328315.3.3438_18.peg

13. cysteine synthase (CYSS), EC 2.5.1.47
   O-Acetyl-L-serine + Hydrogen sulfide => Acetate + L-cysteine + H+  (cytoplasm)
   Genes: 1328315.3.2394_5.peg or 1328315.3.440_8.peg or 1328315.3.4522_7.peg or 1328315.3.4523_7.peg

14. O-succinylhomoserine lyase (H2S), irreversible (SHSL2), EC 4.2.99.9
   Hydrogen sulfide + O-Succinyl-L-homoserine => H+ + L-homocysteine + Succinate  (cytoplasm)
   Genes: PGPR2_11110

15. Acireductone Dixoygenase 1 (Homo Sapiens) (DKMPPD2)
   1,2-Dihydroxy-5-(Methylthio)Pent-1-En-3-One + O2 => 2-keto-4-methylthiobutyrate + Formate + H+  (cytoplasm)
   Genes: PGPR2_19530

16. 2-keto-4-methylthiobutyrate transamination (UNK3), EC 2.6.1.5, 2.6.1.57
   2-keto-4-methylthiobutyrate + L-glutamate => 2-Oxoglutarate + L-methionine  (cytoplasm)
   Genes: PGPR2_07650

17. homoserine O-succinyltransferase (HSST), EC 2.3.1.46
   L-homoserine + Succinyl-CoA => CoA + O-Succinyl-L-homoserine  (cytoplasm)
   Genes: 1328315.3.429.peg

18. RE3009C
   Phosphoadenosine phosphosulfate + Reduced thioredoxin => 2 H+ + adenosine 3,5-bismonophosphate(4-) + Sulfite + Oxidized thioredoxin  (cytoplasm)
   Genes: PGPR2_19145 and PGPR2_19145

19. Serine acetyltransferase (EC 2.3.1.30) (SERATi)
   Acetyl-CoA + L-serine => O-Acetyl-L-serine + CoA  (cytoplasm)
   Genes: 1328315.3.1156_1.peg or 1328315.3.4297_3.peg

20. L-Serine Ammonia-Lyase Ec:4.3.1.17 (r0060)
   L-serine => Ammonium + Pyruvate  (cytoplasm)
   Genes: (PGPR2_30775 or PGPR2_15290) and (PGPR2_30775 or PGPR2_15290)